FOLATE METABOLISM in an organism or community that the file does not name
Subsystem of iCHO1766 (KontoravdiLab/Bilevel-strain-design), a genome-scale metabolic model of an organism or community that the file does not name. It holds 59 reactions and 11 genes.

reaction | equation | compartment | EC | gene rule | PMID
FTHFCL: 5-formethyltetrahydrofolate cyclo-ligase | ATP(4-) + 5-formyltetrahydrofolate(2-) → ADP(3-) + phosphate + 5,10-Methenyltetrahydrofolate | cytosol | 6.3.3.2 | 100758328 | -
MTHFC: methenyltetrahydrofolate cyclohydrolase | H2O + 5,10-Methenyltetrahydrofolate ⇌ H+ + 10-Formyltetrahydrofolate | cytosol | 1.5.1.15, 3.5.4.9 | 100763862 | -
FTHFDH: formyltetrahydrofolate dehydrogenase | NADP(-3) + H2O + 10-Formyltetrahydrofolate → H+ + NADPH(-4) + CO2 + 5,6,7,8-Tetrahydrofolate | cytosol | 1.5.1.6 | 100762089 | -
DHFR: dihydrofolate reductase | H+ + NADPH(-4) + 7,8-Dihydrofolate ⇌ NADP(-3) + 5,6,7,8-Tetrahydrofolate | cytosol | 1.5.1.3 | 100689028 | -
MTHFD: methylenetetrahydrofolate dehydrogenase (NADP) | NADP(-3) + 5,10-Methylenetetrahydrofolate ⇌ NADPH(-4) + 5,10-Methenyltetrahydrofolate | cytosol | 1.5.1.5 | 100763862 | -
MTHFD2: methylenetetrahydrofolate dehydrogenase (NAD) | NAD(1-) + 5,10-Methylenetetrahydrofolate ⇌ NADH(2-) + 5,10-Methenyltetrahydrofolate | cytosol | 1.5.1.15 | - | -
r0792: 5-methyltetrahydrofolate:NAD+ oxidoreductase One carbon pool by folate / Methane metabolism EC:1.5.1.20 | NAD(1-) + 5-Methyltetrahydrofolate ⇌ 2 H+ + NADH(2-) + 5,10-Methylenetetrahydrofolate | cytosol | - | - | -
MTHFR3: 5,10-methylenetetrahydrofolatereductase (NADPH) | 2 H+ + NADPH(-4) + 5,10-Methylenetetrahydrofolate → NADP(-3) + 5-Methyltetrahydrofolate | cytosol | 1.5.1.20 | 100774930 | -
r0224: 5,6,7,8-Tetrahydrofolate:NAD+ oxidoreductase One carbon pool by folate EC:1.5.1.3 | H+ + NADH(2-) + 7,8-Dihydrofolate → NAD(1-) + 5,6,7,8-Tetrahydrofolate | cytosol | - | - | -
r0512: Dihydrofolate:NAD+ oxidoreductase Folate biosynthesis EC:1.5.1.3 | NAD(1-) + 7,8-Dihydrofolate ⇌ NADH(2-) + Folate | cytosol | 1.5.1.3 | - | -
FOLR2: folate reductase | NADPH(-4) + Folate → NADP(-3) + 7,8-Dihydrofolate | cytosol | 1.5.1.3 | 100689028 | -
FPGS4: folylpolyglutamate synthetase (DHF) | 4 ATP(4-) + 4 L-glutamate(1-) + 7,8-Dihydrofolate → 4 H+ + 4 ADP(3-) + 4 phosphate + pentaglutamyl folate (DHF) | cytosol | - | 100689022 | -
FPGS5: folylpolyglutamate synthetase (DHF) | ATP(4-) + L-glutamate(1-) + pentaglutamyl folate (DHF) → H+ + ADP(3-) + phosphate + hexaglutamyl folate (DHF) | cytosol | - | 100689022 | -
FPGS6: folylpolyglutamate synthetase (DHF) | ATP(4-) + L-glutamate(1-) + hexaglutamyl folate (DHF) → H+ + ADP(3-) + phosphate + heptaglutamyl folate (DHF) | cytosol | - | 100689022 | -
FTHFL: Formate-tetrahydrofolate ligase | ATP(4-) + Formate + 5,6,7,8-Tetrahydrofolate → ADP(3-) + phosphate + 10-Formyltetrahydrofolate | cytosol | - | 100763862 | -
FPGS7: folylpolyglutamate synthetase (10fthf) | 4 ATP(4-) + 4 L-glutamate(1-) + 10-Formyltetrahydrofolate → 4 H+ + 4 ADP(3-) + 4 phosphate + 10-formyltetrahydrofolate-[Glu](5) | cytosol | - | 100689022 | -
FPGS8: folylpolyglutamate synthetase (10fthf) | ATP(4-) + L-glutamate(1-) + 10-formyltetrahydrofolate-[Glu](5) → H+ + ADP(3-) + phosphate + 10-formyltetrahydrofolate-[Glu](6) | cytosol | - | 100689022 | -
FPGS9: folylpolyglutamate synthetase (10fthf) | ATP(4-) + L-glutamate(1-) + 10-formyltetrahydrofolate-[Glu](6) → H+ + ADP(3-) + phosphate + 10-formyltetrahydrofolate-[Glu](7) | cytosol | - | 100689022 | -
FPGS: folylpolyglutamate synthetase | 4 ATP(4-) + 4 L-glutamate(1-) + 5,6,7,8-Tetrahydrofolate → 4 H+ + 4 ADP(3-) + 4 phosphate + pentaglutamyl folate (THF) | cytosol | - | 100689022 | -
FPGS2: folylpolyglutamate synthetase | ATP(4-) + L-glutamate(1-) + pentaglutamyl folate (THF) → H+ + ADP(3-) + phosphate + hexaglutamyl folate (THF) | cytosol | - | 100689022 | -
FPGS3: folylpolyglutamate synthetase | ATP(4-) + L-glutamate(1-) + hexaglutamyl folate (THF) → H+ + ADP(3-) + phosphate + heptaglutamyl folate (THF) | cytosol | - | 100689022 | -
r1382: folylpolyglutamyl synthetase EC:6.3.2.17 | 6 H2O + 6 ATP(4-) + 6 L-glutamate(1-) + 5,6,7,8-Tetrahydrofolate → 6 ADP(3-) + 6 phosphate + THF-hexaglutamate | cytosol | - | - | -
r1383: gamma-glutamyl hydrolase EC:3.4.19.9 | THF-hexaglutamate → 6 L-glutamate(1-) + 5,6,7,8-Tetrahydrofolate | cytosol | - | - | -
GGH_10FTHF7GLUe: Gamma-glutamyl hydrolase (10FTHF7GLU), extracellular | H2O + 10-formyltetrahydrofolate-[Glu](7) → L-glutamate(1-) + 10-formyltetrahydrofolate-[Glu](6) | extracellular space | - | 100751581 | -
GGH_10FTHF6GLUe: Gamma-glutamyl hydrolase (10FTHF6GLU), extracellular | H2O + 10-formyltetrahydrofolate-[Glu](6) → L-glutamate(1-) + 10-formyltetrahydrofolate-[Glu](5) | extracellular space | - | 100751581 | -
GGH_10FTHF5GLUe: Gamma-glutamyl hydrolase (10FTHF5GLU), extracellular | 4 H2O + 10-formyltetrahydrofolate-[Glu](5) → 4 L-glutamate(1-) + 10-Formyltetrahydrofolate | extracellular space | - | 100751581 | -
GGH_10FTHF7GLUl: Gamma-glutamyl hydrolase (10FTHF7GLU), lysosomal | H2O + 10-formyltetrahydrofolate-[Glu](7) → L-glutamate(1-) + 10-formyltetrahydrofolate-[Glu](6) | lysosome | - | 100751581 | -
GGH_10FTHF6GLUl: Gamma-glutamyl hydrolase (10FTHF6GLU), lysosomal | H2O + 10-formyltetrahydrofolate-[Glu](6) → 10-formyltetrahydrofolate-[Glu](5) + L-glutamate(1-) | lysosome | - | 100751581 | -
GGH_10FTHF5GLUl: Gamma-glutamyl hydrolase (10FTHF5GLU), lysosomal | 4 H2O + 10-formyltetrahydrofolate-[Glu](5) → 4 L-glutamate(1-) + 10-Formyltetrahydrofolate | lysosome | - | 100751581 | -
GGH_7DHFe: Gamma-glutamyl hydrolase (7DHF), extracellular | H2O + heptaglutamyl folate (DHF) → L-glutamate(1-) + hexaglutamyl folate (DHF) | extracellular space | - | 100751581 | -
GGH_6DHFe: Gamma-glutamyl hydrolase (6DHF), extracellular | H2O + hexaglutamyl folate (DHF) → L-glutamate(1-) + pentaglutamyl folate (DHF) | extracellular space | - | 100751581 | -
GGH_5DHFe: Gamma-glutamyl hydrolase (5DHF), extracellular | 4 H2O + pentaglutamyl folate (DHF) → 4 L-glutamate(1-) + 7,8-Dihydrofolate | extracellular space | - | 100751581 | -
GGH_7DHFl: Gamma-glutamyl hydrolase (7DHF), lysosomal | H2O + heptaglutamyl folate (DHF) → L-glutamate(1-) + hexaglutamyl folate (DHF) | lysosome | - | 100751581 | -
GGH_6DHFl: Gamma-glutamyl hydrolase (6DHF), lysosomal | H2O + hexaglutamyl folate (DHF) → L-glutamate(1-) + pentaglutamyl folate (DHF) | lysosome | - | 100751581 | -
GGH_5DHFl: Gamma-glutamyl hydrolase (5DHF), lysosomal | 4 H2O + pentaglutamyl folate (DHF) → 4 L-glutamate(1-) + 7,8-Dihydrofolate | lysosome | - | 100751581 | -
GGH_7THFe: Gamma-glutamyl hydrolase (7THF), extracellular | H2O + heptaglutamyl folate (THF) → L-glutamate(1-) + hexaglutamyl folate (THF) | extracellular space | - | 100751581 | -
GGH_6THFe: Gamma-glutamyl hydrolase (6THF), extracellular | H2O + hexaglutamyl folate (THF) → L-glutamate(1-) + pentaglutamyl folate (THF) | extracellular space | - | 100751581 | -
GGH_5THFe: Gamma-glutamyl hydrolase (5THF), extracellular | 4 H2O + pentaglutamyl folate (THF) → 4 L-glutamate(1-) + 5,6,7,8-Tetrahydrofolate | extracellular space | - | 100751581 | -
GGH_7THFl: Gamma-glutamyl hydrolase (7THF), lysosomal | H2O + heptaglutamyl folate (THF) → L-glutamate(1-) + hexaglutamyl folate (THF) | lysosome | - | 100751581 | -
GGH_6THFl: Gamma-glutamyl hydrolase (6THF), lysosomal | H2O + hexaglutamyl folate (THF) → L-glutamate(1-) + pentaglutamyl folate (THF) | lysosome | - | 100751581 | -
GGH_5THFl: Gamma-glutamyl hydrolase (5THF), lysosomal | 4 H2O + pentaglutamyl folate (THF) → 4 L-glutamate(1-) + 5,6,7,8-Tetrahydrofolate | lysosome | - | 100751581 | -
MTHFD2m: methylenetetrahydrofolate dehydrogenase (NAD), mitochondrial | NAD(1-) + 5,10-Methylenetetrahydrofolate ⇌ NADH(2-) + 5,10-Methenyltetrahydrofolate | mitochondrion | 1.5.1.15 | 100770086 | -
MTHFCm: methenyltetrahydrifikate cyclohydrolase, mitochondrial | H2O + 5,10-Methenyltetrahydrofolate ⇌ H+ + 10-Formyltetrahydrofolate | mitochondrion | 1.5.1.15, 3.5.4.9 | (100770086) or (100767336) or (100760811) | -
FPGS7m: folylpolyglutamate synthetase (10fthf), mitochondrial | 4 L-glutamate(1-) + 4 ATP(4-) + 10-Formyltetrahydrofolate → 4 H+ + 4 ADP(3-) + 4 phosphate + 10-formyltetrahydrofolate-[Glu](5) | mitochondrion | - | 100689022 | -
FPGS8m: folylpolyglutamate synthetase (10fthf), mitochondrial | L-glutamate(1-) + ATP(4-) + 10-formyltetrahydrofolate-[Glu](5) → H+ + ADP(3-) + phosphate + 10-formyltetrahydrofolate-[Glu](6) | mitochondrion | - | 100689022 | -
FPGS9m: folylpolyglutamate synthetase (10fthf), mitochondrial | L-glutamate(1-) + ATP(4-) + 10-formyltetrahydrofolate-[Glu](6) → H+ + ADP(3-) + phosphate + 10-formyltetrahydrofolate-[Glu](7) | mitochondrion | - | 100689022 | -
MTHFDm: methylenetetrahydrofolate dehydrogenase (NADP), mitochondrial | NADP(-3) + 5,10-Methylenetetrahydrofolate ⇌ NADPH(-4) + 5,10-Methenyltetrahydrofolate | mitochondrion | 1.5.1.5 | (100767336) or (100770086) | -
r0522: S-Aminomethyldihydrolipoylprotein:(6S)-tetrahydrofolate aminomethyltransferase (ammonia-forming) One carbon pool by folate EC:2.1.2.10 | H2O + 5,10-Methenyltetrahydrofolate → H+ + 5-formyltetrahydrofolate(2-) | mitochondrion | - | - | -
r0523: 5-Formyltetrahydrofolate cyclo-ligase (ADP-forming) One carbon pool by folate EC:6.3.3.2 | ATP(4-) + 5-formyltetrahydrofolate(2-) → ADP(3-) + phosphate + 5,10-Methenyltetrahydrofolate | mitochondrion | - | - | -
r0226: 5,6,7,8-Tetrahydrofolate:NADP+ oxidoreductase One carbon pool by folate / Folate biosynthesis EC:1.5.1.3 | H+ + NADPH(-4) + 7,8-Dihydrofolate → NADP(-3) + 5,6,7,8-Tetrahydrofolate | mitochondrion | - | - | -
FTHFLm: formate-tetrahydrofolate ligase, mitochondrial | ATP(4-) + 5,6,7,8-Tetrahydrofolate + Formate → ADP(3-) + phosphate + 10-Formyltetrahydrofolate | mitochondrion | - | 100767336 | -
FPGSm: folylpolyglutamate synthetase, mitochondrial | 4 L-glutamate(1-) + 4 ATP(4-) + 5,6,7,8-Tetrahydrofolate → 4 H+ + 4 ADP(3-) + 4 phosphate + pentaglutamyl folate (THF) | mitochondrion | - | 100689022 | -
FPGS2m: folylpolyglutamate synthetase, mitochondrial | L-glutamate(1-) + ATP(4-) + pentaglutamyl folate (THF) → H+ + ADP(3-) + phosphate + hexaglutamyl folate (THF) | mitochondrion | - | 100689022 | -
FPGS3m: folylpolyglutamate synthetase, mitochondrial | L-glutamate(1-) + ATP(4-) + hexaglutamyl folate (THF) → H+ + ADP(3-) + phosphate + heptaglutamyl folate (THF) | mitochondrion | - | 100689022 | -
r0514: Dihydrofolate:NADP+ oxidoreductase One carbon pool by folate / Folate biosynthesis EC:1.5.1.3 | NADPH(-4) + Folate → NADP(-3) + 7,8-Dihydrofolate | mitochondrion | 1.5.1.3 | - | -
FPGS4m: folylpolyglutamate synthetase (DHF), mitochondrial | 4 L-glutamate(1-) + 4 ATP(4-) + 7,8-Dihydrofolate → 4 H+ + 4 ADP(3-) + 4 phosphate + pentaglutamyl folate (DHF) | mitochondrion | - | 100689022 | -
FPGS5m: folylpolyglutamate synthetase (DHF), mitochondrial | L-glutamate(1-) + ATP(4-) + pentaglutamyl folate (DHF) → H+ + ADP(3-) + phosphate + hexaglutamyl folate (DHF) | mitochondrion | - | 100689022 | -
FPGS6m: folylpolyglutamate synthetase (DHF), mitochondrial | L-glutamate(1-) + ATP(4-) + hexaglutamyl folate (DHF) → H+ + ADP(3-) + phosphate + heptaglutamyl folate (DHF) | mitochondrion | - | 100689022 | -
FTCD: formimidoyltransferase cyclodeaminase | 2 H+ + 5-Formiminotetrahydrofolate → Ammonium + 5,10-Methenyltetrahydrofolate | cytosol | 4.3.1.4 | 100754097 | -